Nicotinate and nicotinamide metabolism in Rickettsia rickettsii str. Hlp#2
Subsystem of Path2Models BMID000000141753, a genome-scale metabolic model of Rickettsia rickettsii str. Hlp#2. It holds 2 reactions and 4 genes.
The model assigns no subsystems; reactions are grouped by the KEGG pathway of their KEGG reaction, so a group may be only a fragment of its pathway. Arrows are two-way because the pipeline did not curate directions.

- H(+) + NADP(+) + ADP <=> ATP + NAD(+) in the intracellular. ATP:NAD+ 2'-phosphotransferase (EC 2.7.1.23), encoded by RPK_03045 or RPK_00585 or RPK_07265 or RPK_07270.
- NADPH + NAD(+) <=> NADH(2-) + NADP(+) in the intracellular. NADPH:NAD+ oxidoreductase (EC 1.6.1.1, 1.6.1.2), encoded by RPK_00585 or RPK_07265 or RPK_07270 or RPK_03045.

Genes: RPK_03045, RPK_00585, RPK_07265, RPK_07270